Lactobacillus brevis EW (Tjmoutinho/Lactobacillus): Glutathione metabolism
Organism: Levilactobacillus brevis EW
5 reactions and 6 genes.
The model file names no subsystems; reactions are grouped by the subsystem or pathway that their identifiers have in BiGG, VMH, KEGG or MetaCyc, so a group may be only a fragment of its pathway.

- H2O + Cys-Gly <=> Glycine + L-Cysteine in the cytosol. L-cysteinylglycine dipeptidase (EC 3.4.11.1, 3.4.11.2, 3.4.11.23), encoded by (1350467_._3_._peg_._1935 or 1350467_._3_._peg_._2019) or 1350467_._3_._peg_._399.
- ATP + L-Glutamate + L-Cysteine => ADP + Phosphate + H+ + gamma-Glutamylcysteine in the cytosol. L-Glutamate:L-cysteine gamma-ligase (ADP-forming) (EC 6.3.2.2), encoded by 1350467_._3_._peg_._2364.
- L-Glutamate + Cys-Gly => H2O + GSH in the cytosol. glutathione gamma-glutamylaminopeptidase (EC 2.3.2.2, 3.4.19.13), no gene assigned.
- H2O2 + 2 GSH => 2 H2O + Oxidized glutathione in the cytosol. Glutathione:hydrogen-peroxide oxidoreductase (EC 1.11.1.9), encoded by 1350467_._3_._peg_._1939 or 1350467_._3_._peg_._1939.
- 2 GSH + H2S2O3 <=> H+ + Sulfite + Oxidized glutathione + H2S in the cytosol. Thiosulfate:thiol sulfurtransferase (EC 2.8.1.3), encoded by 1350467_._3_._peg_._2554.

Genes: 1350467_._3_._peg_._2364, 1350467_._3_._peg_._1935, 1350467_._3_._peg_._2019, 1350467_._3_._peg_._399, 1350467_._3_._peg_._1939, 1350467_._3_._peg_._2554